AGORA2 Lactobacillus gasseri SJ 9E US: genome-scale metabolic model of Lactobacillus gasseri SJ 9E US (version 2.01)
AGORA2 reconstructs the metabolism of human-associated microbes: drafts from KBase/ModelSEED refined with the DEMETER pipeline (Heinken et al. 2023, PMID 36658342).

The model has 1258 reactions, 1251 metabolites and 728 genes. Metabolites by compartment: cytoplasm 1095, extracellular 156.
Reactions are grouped by the subsystem they have in other AGORA2 strains.

Subsystems (reactions, genes):
- Exchange/demand reaction: 172, 123
- Glycerophospholipid metabolism: 153, 41
- Transport, extracellular: 147, 113
- Fatty acid synthesis: 86, 1
- Cell wall biosynthesis: 69, 34
- Nucleotide interconversion: 63, 48
- Glycolysis/gluconeogenesis: 27, 52
- Xenobiotics metabolism: 23, 19
- Pyrimidine synthesis: 22, 18
- Ubiquinone and other terpenoid-quinone biosynthesis: 21, 3
- Starch and sucrose metabolism: 19, 16
- Fructose and mannose metabolism: 18, 25
- Peptide metabolism: 18, 2
- Flavonoid, isoflavonoid, and polyphenol metabolism: 18, 17
- Pentose phosphate pathway: 16, 25
- Folate metabolism: 15, 13
- Aminosugar metabolism: 15, 20
- Pyruvate metabolism: 14, 24
- Vitamin B12 metabolism: 13, 4
- Thiamine metabolism: 12, 12
- Miscellaneous: 11, 17
- Respiration: 11, 16
- Fatty acid oxidation: 10, 6
- Phenylalanine metabolism: 10, 5
- Pyrimidine catabolism: 10, 6
- NAD metabolism: 10, 12
- Propanoate metabolism: 9, 20
- Galactose metabolism: 9, 17
- Pentose and glucuronate interconversions: 9, 12
- Plant polysaccharide degradation: 9, 5
- Bile acid metabolism: 9, 3
- Vitamin B2 metabolism: 8, 14
- CoA synthesis: 8, 6
- Alanine and aspartate metabolism: 8, 8
- Glycine, serine, alanine, and threonine metabolism: 8, 9
- Vitamin B6 metabolism: 7, 11
- Purine synthesis: 7, 3
- Glyoxylate and dicarboxylate metabolism: 7, 9
- Arginine and proline metabolism: 6, 4
- Purine catabolism: 6, 11
- Tryptophan metabolism: 6, 6
- Methionine and cysteine metabolism: 6, 14
- Squalene and cholesterol synthesis: 6, 12
- Terpenoid backbone biosynthesis: 6, 5
- Heme synthesis: 6, 0
- Valine, leucine, and isoleucine metabolism: 6, 3
- Tyrosine metabolism: 5, 8
- Lysine metabolism: 5, 3
- Urea cycle: 5, 5
- Nucleotide sugar metabolism: 5, 10
- Citric acid cycle: 5, 8
- O-glycan degradation: 5, 3
- Beta-alanine metabolism: 4, 6
- Nucleotide salvage pathway: 4, 9
- Sphingolipid metabolism: 4, 4
- Glutathione metabolism: 4, 3
- N-glycan degradation: 4, 3
- Glutamate metabolism: 4, 5
- Vitamin A metabolism: 4, 6
- Butanoate metabolism: 3, 2
- Biotin metabolism: 3, 1
- Drug metabolism: 3, 3
- Cholesterol metabolism: 3, 2
- Sulfur metabolism: 3, 7
- Others: 3, 7
- Benzoate degradation: 2, 3
- Atrazine degradation: 2, 4
- C5-branched dibasic acid metabolism: 2, 3
- tRNA Charging: 2, 1
- Histidine metabolism: 2, 4
- Bile acid synthesis: 2, 4
- Lipopolysaccharide biosynthesis: 2, 3
- Histone phosphorylation: 2, 6
- Limonene and pinene degradation: 2, 2
- Unassigned: 2, 6
- Isoquinoline alkaloid biosynthesis: 2, 2
- Aminobenzoate degradation: 1, 3
- Ascorbate and aldarate metabolism: 1, 2
- Geraniol degradation: 1, 2
- Inositol phosphate metabolism: 1, 2
- Biosynthesis of siderophore group nonribosomal peptides: 1, 2
- Cyanoamino acid metabolism: 1, 2
- Oxidative phosphorylation: 1, 2
- Selenoamino acid metabolism: 1, 2
- ROS detoxification: 1, 1
- CoA catabolism: 1, 1
- Reactions with no subsystem: 1, 0